Cardiolipin Biosynthesis CL(10:0/i-13:0/a-17:0/i-21:0) (SMP0180847)

Organism: Homo sapiens
Category: Metabolic

Description:
Cardiolipin (CL) is an important component of the inner mitochondrial membrane where it constitutes about 20% of the total lipid composition. It is essential for the optimal function of numerous enzymes that are involved in mitochondrial energy metabolism (Wikipedia). Cardiolipin biosynthesis occurs mainly in the mitochondria, but there also exists an alternative synthesis route for CDP-diacylglycerol that takes place in the endoplasmic reticulum. This second route may supplement this pathway. All membrane-localized enzymes are coloured dark green in the image. First, dihydroxyacetone phosphate (or glycerone phosphate) from glycolysis is used by the cytosolic enzyme glycerol-3-phosphate dehydrogenase [NAD(+)] to synthesize sn-glycerol 3-phosphate. Second, the mitochondrial outer membrane enzyme glycerol-3-phosphate acyltransferase esterifies an acyl-group to the sn-1 position of sn-glycerol 3-phosphate to form 1-acyl-sn-glycerol 3-phosphate (lysophosphatidic acid or LPA). Third, the enzyme 1-acyl-sn-glycerol-3-phosphate acyltransferase converts LPA into phosphatidic acid (PA or 1,2-diacyl-sn-glycerol 3-phosphate) by esterifying an acyl-group to the sn-2 position of the glycerol backbone. PA is then transferred to the inner mitochondrial membrane to continue cardiolipin synthesis. Fourth, magnesium-dependent phosphatidate cytidylyltransferase catalyzes the conversion of PA into CDP-diacylglycerol. Fifth, CDP-diacylglycerol--glycerol-3-phosphate 3-phosphatidyltransferase synthesizes phosphatidylglycerophosphate (PGP). Sixth, phosphatidylglycerophosphatase and protein-tyrosine phosphatase dephosphorylates PGP to form phosphatidylglycerol (PG). Last, cardiolipin synthase catalyzes the synthesis of cardiolipin by transferring a phosphatidyl group from a second CDP-diacylglycerol to PG. It requires a divalent metal cation cofactor.

Reactions among these elements:
1. Dihydroxyacetone phosphate + NADH => Glycerol 3-phosphate + NAD; catalyst: Glycerol-3-phosphate dehydrogenase [NAD(+)], cytoplasmic (GPD1)
2. Decanoyl-CoA + Glycerol 3-phosphate => Coenzyme A + LysoPA(10:0/0:0); catalyst: Glycerol-3-phosphate acyltransferase (GPAM), glycerol-3-phosphate acyltransferase
3. LysoPA(10:0/0:0) + Isotridecanoyl-CoA => Coenzyme A + PA(10:0/i-13:0); catalyst: 1-Acyl-sn-glycerol-3-phosphate acyltransferase epsilon

Proteins:
Glycerol-3-phosphate dehydrogenase [NAD(+)], cytoplasmic (GPD1, P21695); 1-Acyl-sn-glycerol-3-phosphate acyltransferase epsilon (AGPAT5, Q9NUQ2); Phosphatidate cytidylyltransferase 2 (CDS2, O95674); CDP-diacylglycerol--glycerol-3-phosphate 3-phosphatidyltransferase, mitochondrial (PGS1, Q32NB8); Phosphatidylglycerophosphatase and protein-tyrosine phosphatase 1 (PTPMT1, Q8WUK0); Cardiolipin synthase (CRLS1, Q9UJA2); Glycerol-3-phosphate acyltransferase

Genes in the diagram:
GPAM

Metabolites:
CDP-DG(a-17:0/i-21:0); Coenzyme A; Cytidine monophosphate; Cytidine triphosphate; Decanoyl-CoA; Dihydroxyacetone phosphate; Glycerol 3-phosphate; Hydrogen Ion; Isotridecanoyl-CoA; LysoPA(10:0/0:0); NAD; NADH; PA(10:0/i-13:0); PG(16:0/16:0); Phosphate; Pyrophosphate; Water

References:
PMID 16678169, PMID 21173190, PMID 22409430, PMID 18238778, PMID 16460752, PMID 24549054, PMID 7772607, PMID 14702039, PMID 17974005